glycogen degradation I in an organism or community that the file does not name
Subsystem of filtered-Reactions.tbl (DriesClose/Validation-PaRMMoSaHN), a genome-scale metabolic model of an organism or community that the file does not name. It holds 12 reactions and 7 genes.

reaction | equation | compartment | EC | gene rule | PMID
rxn00778_c0: D-Ribose 1,5-phosphomutase | Ribose 1-phosphate <=> ribose-5-phosphate | cytosol | 5.4.2.7, 2.7.5.6 | HFBJIN_05355 or HFBJIN_16230 | -
rxn02379_c0: alpha-D-Hexose 1-phosphate 1,6-phosphomutase | alpha-D-Hexose 1-phosphate <=> alpha-D-Hexose 6-phosphate | cytosol | 5.4.2.2, 2.7.5.1 | HFBJIN_05355 | -
rxn06096_c0: 1,4-alpha-D-Glucan:orthophosphate alpha-D-glucosyltransferase | Phosphate + Starch => Glucose-1-phosphate + Amylose | cytosol | 2.4.1.1 | HFBJIN_01435 or HFBJIN_05040 or HFBJIN_25100 | -
rxn00704_c0: alpha-D-Glucose 1-phosphate 1,6-phosphomutase | Glucose-1-phosphate <=> D-glucose-6-phosphate | cytosol | 5.4.2.2, 2.7.5.1 | HFBJIN_05355 | -
rxn10363_c0: glycogen phosphorylase | Phosphate + branching glycogen <=> Glucose-1-phosphate + glycogen(n-1)branch | cytosol | 2.4.1.1 | HFBJIN_01435 or HFBJIN_05040 or HFBJIN_25100 | -
rxn12204_c0: alpha-D-glucose 1,6-phosphomutase | Glucose-1-phosphate <=> beta-D-Glucose 6-phosphate | cytosol | 5.4.2.2, 2.7.5.1 | HFBJIN_05355 | -
rxn08126_c0: Amylomaltase (maltotriose) | Maltose + Amylotriose <=> D-Glucose + Maltotetraose | cytosol | 2.4.1.25, 2.4.1.3 | HFBJIN_01310 or HFBJIN_01435 or HFBJIN_05035 | -
rxn08127_c0: Amylomaltase (maltotetraose) | Maltose + Maltotetraose <=> D-Glucose + Maltopentaose | cytosol | 2.4.1.25, 2.4.1.3 | HFBJIN_01310 or HFBJIN_01435 or HFBJIN_05035 | -
rxn08128_c0: Amylomaltase (maltopentaose) | Maltose + Maltopentaose <=> D-Glucose + Maltohexaose | cytosol | 2.4.1.25, 2.4.1.3 | HFBJIN_01310 or HFBJIN_01435 or HFBJIN_05035 | -
rxn08129_c0: Amylomaltase (maltohexaose) | Maltose + Maltohexaose <=> D-Glucose + Maltoheptaose | cytosol | 2.4.1.25, 2.4.1.3 | HFBJIN_01310 or HFBJIN_01435 or HFBJIN_05035 | -
rxn15115_c0: D-Ribose 1,5-phosphomutase | Ribose 1-phosphate <=> alpha-D-Ribose 5-phosphate | cytosol | 5.4.2.7, 2.7.5.6 | HFBJIN_05355 or HFBJIN_16230 | -
rxn15594_c0: R06185 | Phosphate + Dextrin => Glucose-1-phosphate + Amylose | cytosol | 2.4.1.1 | HFBJIN_01435 or HFBJIN_05040 or HFBJIN_25100 | -